metacyc:adenosylcobalamin salvage from cobinamide I in Pseudomonas putida KT2440
Subsystem of Pseudomonas putida KT2440 (brsynth/rptools), a genome-scale metabolic model of Pseudomonas putida KT2440. It holds 3 reactions and 2 genes.

1. RBC409419, EC 2.4.2.21
   5,6-dimethylbenzimidazole + nicotinate beta-D-ribonucleotide => H(+) + alpha-ribazole 5'-phosphate + nicotinate  (cytoplasm)
   Genes: COBT_PSEPK

2. RBFEF09D, EC 2.7.1.156
   ATP + Adenosyl cobinamide => 2 H(+) + ADP + adenosylcob(III)inamide phosphate  (cytoplasm)
   Genes: Q88M96_PSEPK

3. R5B05460D, EC 2.7.7.62
   H(+) + GTP + adenosylcob(III)inamide phosphate => diphosphate + adenosylcob(III)inamide-GDP  (cytoplasm)
   Genes: Q88M96_PSEPK

Genes: Q88M96_PSEPK, COBT_PSEPK